One subsystem of model_modified (SysBioChalmers/EnzymeConstrained_humanModels), a genome-scale metabolic model of Homo sapiens: 75 reactions and 13 genes.

1. HMR_7373, EC 3.2.1.51
   H2O + keratan sulfate I => 6-deoxy-L-galactose + keratan sulfate I, degradation product 1  (extracellular)
   Genes: FUCA2 or FUCA1

2. HMR_7375, EC 3.2.1.51
   H2O + keratan sulfate I => 6-deoxy-L-galactose + keratan sulfate I, degradation product 1  (lysosome)
   Genes: FUCA2 or FUCA1

3. HMR_7376, EC 3.5.1.26
   H2O + keratan sulfate I, degradation product 1 => [protein]-L-asparagine + keratan sulfate I, degradation product 2  (lysosome)
   Genes: AGA

4. HMR_7377, EC 3.2.1.96
   H2O + keratan sulfate I, degradation product 2 => keratan sulfate I, degradation product 3 + N-acetylglucosamine  (lysosome)
   Genes: ENGASE

5. HMR_7378, EC 3.1.6.4, 3.2.1.18, 3.2.1.23, 3.4.16.5
   H2O + keratan sulfate I, degradation product 3 => keratan sulfate I, degradation product 4 + N-acetylneuraminate  (lysosome)
   Genes: CTSA and GALNS and GLB1 and NEU1

6. HMR_7379, EC 3.1.6.4, 3.2.1.18, 3.2.1.23, 3.4.16.5
   H2O + keratan sulfate I, degradation product 4 => H+ + keratan sulfate I, degradation product 5 + sulfate  (lysosome)
   Genes: CTSA and GALNS and GLB1 and NEU1

7. HMR_7380, EC 3.1.6.4, 3.2.1.18, 3.2.1.23, 3.4.16.5
   2 H2O + keratan sulfate I, degradation product 5 => 2 galactose + keratan sulfate I, degradation product 6  (lysosome)
   Genes: CTSA and GALNS and GLB1 and NEU1

8. HMR_7381, EC 3.1.6.14
   H2O + keratan sulfate I, degradation product 6 => H+ + keratan sulfate I, degradation product 7 + sulfate  (lysosome)
   Genes: GNS

9. HMR_7383, EC 3.2.1.52
   2 H2O + keratan sulfate I, degradation product 7 => keratan sulfate I, degradation product 8 + 2 N-acetylglucosamine  (lysosome)
   Genes: HEXB or HEXD or HEXA

10. HMR_7384, EC 3.1.6.4, 3.2.1.18, 3.2.1.23, 3.4.16.5
   H2O + keratan sulfate I, degradation product 8 => galactose + keratan sulfate I, degradation product 9  (lysosome)
   Genes: CTSA and GALNS and GLB1 and NEU1

11. HMR_7385, EC 3.1.6.14
   H2O + keratan sulfate I, degradation product 9 => H+ + keratan sulfate I, degradation product 10 + sulfate  (lysosome)
   Genes: GNS

12. HMR_7386, EC 3.2.1.52
   H2O + keratan sulfate I, degradation product 10 => keratan sulfate I, degradation product 11 + N-acetylglucosamine  (lysosome)
   Genes: HEXB or HEXD or HEXA

13. HMR_7388, EC 3.1.6.4, 3.2.1.18, 3.2.1.23, 3.4.16.5
   H2O + keratan sulfate I, degradation product 11 => galactose + keratan sulfate I, degradation product 12  (lysosome)
   Genes: CTSA and GALNS and GLB1 and NEU1

14. HMR_7389, EC 3.1.6.14
   H2O + keratan sulfate I, degradation product 12 => H+ + keratan sulfate I, degradation product 13 + sulfate  (lysosome)
   Genes: GNS

15. HMR_7390, EC 3.2.1.52
   H2O + keratan sulfate I, degradation product 13 => keratan sulfate I, degradation product 14 + N-acetylglucosamine  (lysosome)
   Genes: HEXB or HEXD or HEXA

16. HMR_7392, EC 3.1.6.4, 3.2.1.18, 3.2.1.23, 3.4.16.5
   H2O + keratan sulfate I, degradation product 14 => galactose + keratan sulfate I, degradation product 15  (lysosome)
   Genes: CTSA and GALNS and GLB1 and NEU1

17. HMR_7393, EC 3.1.6.14
   H2O + keratan sulfate I, degradation product 15 => H+ + keratan sulfate I, degradation product 16 + sulfate  (lysosome)
   Genes: GNS

18. HMR_7394, EC 3.2.1.52
   H2O + keratan sulfate I, degradation product 16 => keratan sulfate I, degradation product 17 + N-acetylglucosamine  (lysosome)
   Genes: HEXB or HEXD or HEXA

19. HMR_7396, EC 3.1.6.4, 3.2.1.18, 3.2.1.23, 3.4.16.5
   H2O + keratan sulfate I, degradation product 17 => galactose + keratan sulfate I, degradation product 18  (lysosome)
   Genes: CTSA and GALNS and GLB1 and NEU1

20. HMR_7397, EC 3.1.6.14
   H2O + keratan sulfate I, degradation product 18 => H+ + keratan sulfate I, degradation product 19 + sulfate  (lysosome)
   Genes: GNS

21. HMR_7399, EC 3.2.1.52
   H2O + keratan sulfate I, degradation product 19 => keratan sulfate I, degradation product 20 + N-acetylglucosamine  (lysosome)
   Genes: HEXB or HEXD or HEXA

22. HMR_7400, EC 3.1.6.4, 3.2.1.18, 3.2.1.23, 3.4.16.5
   H2O + keratan sulfate I, degradation product 20 => galactose + keratan sulfate I, degradation product 21  (lysosome)
   Genes: CTSA and GALNS and GLB1 and NEU1

23. HMR_7401, EC 3.1.6.14
   H2O + keratan sulfate I, degradation product 21 => H+ + keratan sulfate I, degradation product 22 + sulfate  (lysosome)
   Genes: GNS

24. HMR_7402, EC 3.2.1.52
   H2O + keratan sulfate I, degradation product 22 => keratan sulfate I, degradation product 23 + N-acetylglucosamine  (lysosome)
   Genes: HEXB or HEXD or HEXA

25. HMR_7404, EC 3.1.6.4, 3.2.1.18, 3.2.1.23, 3.4.16.5
   H2O + keratan sulfate I, degradation product 23 => galactose + keratan sulfate I, degradation product 24  (lysosome)
   Genes: CTSA and GALNS and GLB1 and NEU1

26. HMR_7405, EC 3.1.6.14
   H2O + keratan sulfate I, degradation product 24 => H+ + keratan sulfate I, degradation product 25 + sulfate  (lysosome)
   Genes: GNS

27. HMR_7406, EC 3.2.1.52
   H2O + keratan sulfate I, degradation product 25 => keratan sulfate I, degradation product 26 + N-acetylglucosamine  (lysosome)
   Genes: HEXB or HEXD or HEXA

28. HMR_7408, EC 3.1.6.4, 3.2.1.18, 3.2.1.23, 3.4.16.5
   H2O + keratan sulfate I, degradation product 26 => galactose + keratan sulfate I, degradation product 27  (lysosome)
   Genes: CTSA and GALNS and GLB1 and NEU1

29. HMR_7409, EC 3.1.6.14
   H2O + keratan sulfate I, degradation product 27 => H+ + keratan sulfate I, degradation product 28 + sulfate  (lysosome)
   Genes: GNS

30. HMR_7410, EC 3.2.1.52
   H2O + keratan sulfate I, degradation product 28 => keratan sulfate I, degradation product 29 + N-acetylglucosamine  (lysosome)
   Genes: HEXB or HEXD or HEXA

31. HMR_7412, EC 3.1.6.4, 3.2.1.18, 3.2.1.23, 3.4.16.5
   H2O + keratan sulfate I, degradation product 29 => galactose + keratan sulfate I, degradation product 30  (lysosome)
   Genes: CTSA and GALNS and GLB1 and NEU1

32. HMR_7413, EC 3.1.6.14
   H2O + keratan sulfate I, degradation product 30 => H+ + keratan sulfate I, degradation product 31 + sulfate  (lysosome)
   Genes: GNS

33. HMR_7414, EC 3.2.1.52
   H2O + keratan sulfate I, degradation product 31 => keratan sulfate I, degradation product 32 + N-acetylglucosamine  (lysosome)
   Genes: HEXB or HEXD or HEXA

34. HMR_7416, EC 3.1.6.4, 3.2.1.18, 3.2.1.23, 3.4.16.5
   H2O + keratan sulfate I, degradation product 32 => galactose + keratan sulfate I, degradation product 33  (lysosome)
   Genes: CTSA and GALNS and GLB1 and NEU1

35. HMR_7417, EC 3.1.6.14
   H2O + keratan sulfate I, degradation product 33 => H+ + keratan sulfate I, degradation product 34 + sulfate  (lysosome)
   Genes: GNS

36. HMR_7419, EC 3.2.1.52
   H2O + keratan sulfate I, degradation product 34 => keratan sulfate I, degradation product 35 + N-acetylglucosamine  (lysosome)
   Genes: HEXB or HEXD or HEXA

37. HMR_7420, EC 3.1.6.4, 3.2.1.18, 3.2.1.23, 3.4.16.5
   H2O + keratan sulfate I, degradation product 35 => galactose + keratan sulfate I, degradation product 36  (lysosome)
   Genes: CTSA and GALNS and GLB1 and NEU1

38. HMR_7421, EC 3.1.6.14
   H2O + keratan sulfate I, degradation product 36 => H+ + keratan sulfate I, degradation product 37 + sulfate  (lysosome)
   Genes: GNS

39. HMR_7422, EC 3.2.1.52
   H2O + keratan sulfate I, degradation product 37 => keratan sulfate I, degradation product 38 + N-acetylglucosamine  (lysosome)
   Genes: HEXB or HEXD or HEXA

40. HMR_7424, EC 3.1.6.4, 3.2.1.18, 3.2.1.23, 3.4.16.5
   H2O + keratan sulfate I, degradation product 38 => galactose + keratan sulfate I, degradation product 39  (lysosome)
   Genes: CTSA and GALNS and GLB1 and NEU1

41. HMR_7425, EC 3.2.1.52
   H2O + keratan sulfate I, degradation product 39 => keratan sulfate I, degradation product 40 + N-acetylglucosamine  (lysosome)
   Genes: HEXB or HEXD or HEXA

42. HMR_7426, EC 3.1.6.4, 3.2.1.18, 3.2.1.23, 3.4.16.5
   H2O + keratan sulfate I, degradation product 40 => galactose + keratan sulfate I, degradation product 41  (lysosome)
   Genes: CTSA and GALNS and GLB1 and NEU1

43. HMR_7427, EC 3.2.1.52
   H2O + keratan sulfate I, degradation product 41 => (alpha-D-mannosyl)2-beta-D-mannosyl-N-acetylglucosamine + N-acetylglucosamine  (lysosome)
   Genes: HEXB or HEXD or HEXA

44. HMR_7423, EC 3.2.1.52
   2 H2O + keratan sulfate I, degradation product 36 => H+ + keratan sulfate I, degradation product 38 + N-acetylglucosamine + sulfate  (lysosome)
   Genes: HEXB or HEXD or HEXA

45. HMR_7418, EC 3.2.1.52
   2 H2O + keratan sulfate I, degradation product 33 => H+ + keratan sulfate I, degradation product 35 + N-acetylglucosamine + sulfate  (lysosome)
   Genes: HEXB or HEXD or HEXA

46. HMR_7415, EC 3.2.1.52
   2 H2O + keratan sulfate I, degradation product 30 => H+ + keratan sulfate I, degradation product 32 + N-acetylglucosamine + sulfate  (lysosome)
   Genes: HEXB or HEXD or HEXA

47. HMR_7411, EC 3.2.1.52
   2 H2O + keratan sulfate I, degradation product 27 => H+ + keratan sulfate I, degradation product 29 + N-acetylglucosamine + sulfate  (lysosome)
   Genes: HEXB or HEXD or HEXA

48. HMR_7407, EC 3.2.1.52
   2 H2O + keratan sulfate I, degradation product 24 => H+ + keratan sulfate I, degradation product 26 + N-acetylglucosamine + sulfate  (lysosome)
   Genes: HEXB or HEXD or HEXA

49. HMR_7403, EC 3.2.1.52
   2 H2O + keratan sulfate I, degradation product 21 => H+ + keratan sulfate I, degradation product 23 + N-acetylglucosamine + sulfate  (lysosome)
   Genes: HEXB or HEXD or HEXA

50. HMR_7398, EC 3.2.1.52
   2 H2O + keratan sulfate I, degradation product 18 => H+ + keratan sulfate I, degradation product 20 + N-acetylglucosamine + sulfate  (lysosome)
   Genes: HEXB or HEXD or HEXA

51. HMR_7395, EC 3.2.1.52
   2 H2O + keratan sulfate I, degradation product 15 => H+ + keratan sulfate I, degradation product 17 + N-acetylglucosamine + sulfate  (lysosome)
   Genes: HEXB or HEXD or HEXA

52. HMR_7391, EC 3.2.1.52
   2 H2O + keratan sulfate I, degradation product 12 => H+ + keratan sulfate I, degradation product 14 + N-acetylglucosamine + sulfate  (lysosome)
   Genes: HEXB or HEXD or HEXA

53. HMR_7387, EC 3.2.1.52
   2 H2O + keratan sulfate I, degradation product 9 => H+ + keratan sulfate I, degradation product 11 + N-acetylglucosamine + sulfate  (lysosome)
   Genes: HEXB or HEXD or HEXA

54. HMR_7382, EC 3.2.1.52
   3 H2O + keratan sulfate I, degradation product 6 => H+ + keratan sulfate I, degradation product 8 + 2 N-acetylglucosamine + sulfate  (lysosome)
   Genes: HEXB or HEXD or HEXA

55. HMR_7455, EC 3.1.6.4, 3.2.1.18, 3.2.1.23, 3.4.16.5
   H2O + keratan sulfate II (core 2-linked) => keratan sulfate II (core 2-linked), degradation product 1 + N-acetylneuraminate  (lysosome)
   Genes: CTSA and GALNS and GLB1 and NEU1

56. HMR_7456, EC 3.1.6.4, 3.2.1.18, 3.2.1.23, 3.4.16.5
   H2O + keratan sulfate II (core 2-linked), degradation product 1 => H+ + keratan sulfate II (core 2-linked), degradation product 2 + sulfate  (lysosome)
   Genes: CTSA and GALNS and GLB1 and NEU1

57. HMR_7457, EC 3.1.6.4, 3.2.1.18, 3.2.1.23, 3.4.16.5
   2 H2O + keratan sulfate II (core 2-linked), degradation product 2 => 2 galactose + keratan sulfate II (core 2-linked), degradation product 3  (lysosome)
   Genes: CTSA and GALNS and GLB1 and NEU1

58. HMR_7458, EC 3.1.6.14
   H2O + keratan sulfate II (core 2-linked), degradation product 3 => H+ + keratan sulfate II (core 2-linked), degradation product 4 + sulfate  (lysosome)
   Genes: GNS

59. HMR_7460, EC 3.2.1.52
   H2O + keratan sulfate II (core 2-linked), degradation product 4 => keratan sulfate II (core 2-linked), degradation product 5 + N-acetylglucosamine  (lysosome)
   Genes: HEXB or HEXD or HEXA

60. HMR_7461, EC 3.1.6.4, 3.2.1.18, 3.2.1.23, 3.4.16.5
   H2O + keratan sulfate II (core 2-linked), degradation product 5 => galactose + keratan sulfate II (core 2-linked), degradation product 6  (lysosome)
   Genes: CTSA and GALNS and GLB1 and NEU1

61. HMR_7462, EC 3.2.1.52
   2 H2O + keratan sulfate II (core 2-linked), degradation product 6 => H+ + keratan sulfate II (core 2-linked), degradation product 8 + N-acetylglucosamine + sulfate  (lysosome)
   Genes: HEXB or HEXD or HEXA

62. HMR_7465, EC 3.1.6.4, 3.2.1.18, 3.2.1.23, 3.4.16.5
   H2O + keratan sulfate II (core 2-linked), degradation product 8 => galactose + keratan sulfate II (core 2-linked), degradation product 9  (lysosome)
   Genes: CTSA and GALNS and GLB1 and NEU1

63. HMR_7466, EC 3.2.1.52
   H2O + keratan sulfate II (core 2-linked), degradation product 9 => F1alpha + N-acetylglucosamine  (lysosome)
   Genes: HEXB or HEXD or HEXA

64. HMR_7467, EC 3.1.6.4, 3.2.1.18, 3.2.1.23, 3.4.16.5
   F1alpha + H2O => core 6 + galactose  (lysosome)
   Genes: CTSA and GALNS and GLB1 and NEU1

65. HMR_7468
   core 6 + H2O => N-acetylglucosamine + Tn-antigen  (lysosome)

66. N-Acetylgalactosaminidase, Alpha-, EC 3.2.1.49
   H+ + Tn-antigen + UDP => UDP-N-acetyl-D-galactosamine + Protein-Linked Serine Or Threonine Residue (O-Glycosylation Site)  (lysosome)
   Genes: NAGA
   Evidence: PMID 2174888, 2551294

67. HMR_7463, EC 3.1.6.14
   H2O + keratan sulfate II (core 2-linked), degradation product 6 => H+ + keratan sulfate II (core 2-linked), degradation product 7 + sulfate  (lysosome)
   Genes: GNS

68. HMR_7464, EC 3.2.1.52
   H2O + keratan sulfate II (core 2-linked), degradation product 7 => keratan sulfate II (core 2-linked), degradation product 8 + N-acetylglucosamine  (lysosome)
   Genes: HEXB or HEXD or HEXA

69. HMR_7459, EC 3.2.1.52
   2 H2O + keratan sulfate II (core 2-linked), degradation product 3 => H+ + keratan sulfate II (core 2-linked), degradation product 5 + N-acetylglucosamine + sulfate  (lysosome)
   Genes: HEXB or HEXD or HEXA

70. HMR_7484, EC 3.1.6.4, 3.2.1.18, 3.2.1.23, 3.4.16.5
   H2O + keratan sulfate II (core 4-linked) => keratan sulfate II (core 4-linked), degradation product 1 + N-acetylneuraminate  (lysosome)
   Genes: CTSA and GALNS and GLB1 and NEU1

71. HMR_7485, EC 3.1.6.4, 3.2.1.18, 3.2.1.23, 3.4.16.5
   H2O + keratan sulfate II (core 4-linked), degradation product 1 => H+ + keratan sulfate II (core 4-linked), degradation product 2 + sulfate  (lysosome)
   Genes: CTSA and GALNS and GLB1 and NEU1

72. HMR_7486, EC 3.1.6.4, 3.2.1.18, 3.2.1.23, 3.4.16.5
   2 H2O + keratan sulfate II (core 4-linked), degradation product 2 => 2 galactose + keratan sulfate II (core 4-linked), degradation product 3  (lysosome)
   Genes: CTSA and GALNS and GLB1 and NEU1

73. HMR_7487, EC 3.1.6.14
   H2O + keratan sulfate II (core 4-linked), degradation product 3 => H+ + keratan sulfate II (core 4-linked), degradation product 4 + sulfate  (lysosome)
   Genes: GNS

74. HMR_7489, EC 3.2.1.52
   2 H2O + keratan sulfate II (core 4-linked), degradation product 4 => keratan sulfate II (core 2-linked), degradation product 5 + 2 N-acetylglucosamine  (lysosome)
   Genes: HEXB or HEXD or HEXA

75. HMR_7488, EC 3.2.1.52
   3 H2O + keratan sulfate II (core 4-linked), degradation product 3 => H+ + keratan sulfate II (core 2-linked), degradation product 5 + 2 N-acetylglucosamine + sulfate  (lysosome)
   Genes: HEXB or HEXD or HEXA

Subsystem: Keratan sulfate degradation